Lactobacillus crispatus strain VMC6 (Tjmoutinho/Lactobacillus): Lysine biosynthesis
Organism: Lactobacillus crispatus
7 reactions and 4 genes.
The model file names no subsystems; reactions are grouped by the subsystem or pathway that their identifiers have in BiGG, VMH, KEGG or MetaCyc, so a group may be only a fragment of its pathway.

1. N6-Acetyl-LL-2,6-diaminoheptanedioate amidohydrolase (rxn01972_c), EC 3.5.1.47
   H2O + N-acetyl-LL-2,6-diaminopimelate ⇌ Acetate + LL-2,6-Diaminopimelate  (cytosol)
   Genes: 47770_._30_._peg_._608

2. LL-2,6-Diaminoheptanedioate 2-epimerase (rxn01974_c), EC 5.1.1.7
   LL-2,6-Diaminopimelate ⇌ meso-2,6-Diaminopimelate  (cytosol)
   Genes: 47770_._30_._peg_._612

3. meso-2,6-diaminoheptanedioate carboxy-lyase (L-lysine-forming) (rxn00313_c), EC 4.1.1.20
   H+ + meso-2,6-Diaminopimelate → CO2 + L-Lysine  (cytosol)
   Genes: 47770_._30_._peg_._610

4. UDP-N-acetylmuramoyl-L-alanyl-D-glutamate:(L)-meso-2,6-diaminoheptanedioate gamma-ligase (ADP-forming) (rxn02011_c), EC 6.3.2.13
   ATP + meso-2,6-Diaminopimelate + UDP-N-acetylmuramoyl-L-alanyl-D-glutamate → ADP + Phosphate + H+ + UDP-N-acetylmuramoyl-L-alanyl-D-gamma-glutamyl-meso-2-6-diaminopimelate  (cytosol)

5. UDP-N-acetylmuramoyl-L-alanyl-D-glutamyl-meso-2,6-diaminoheptanedioate:D-alanyl-D-alanine ligase(ADP-forming) (rxn03164_c), EC 6.3.2.10, 6.3.2.15
   ATP + Ala-Ala + UDP-N-acetylmuramoyl-L-alanyl-D-gamma-glutamyl-meso-2-6-diaminopimelate → ADP + Phosphate + H+ + UDP-N-acetylmuramoyl-L-alanyl-D-glutamyl-6-carboxy-L-lysyl-D-alanyl- D-alanine  (cytosol)

6. rxn03012 (rxn03012_c), EC 3.5.99.-
   L-2-Amino-6-oxopimelate → H2O + H+ + tetrahydrodipicolinate  (cytosol)

7. Acetyl-CoA:L-2,3,4,5-tetrahydrodipicolinate N2-acetyltransferase (rxn03030_c), EC 2.3.1.89
   H2O + Acetyl-CoA + tetrahydrodipicolinate ⇌ CoA + L-2-Acetamido-6-oxopimelate  (cytosol)
   Genes: 47770_._30_._peg_._609

Genes: 47770_._30_._peg_._609, 47770_._30_._peg_._612, 47770_._30_._peg_._608, 47770_._30_._peg_._610